A KEGG organism pathway
Organism: Rhizobium leguminosarum bv. trifolii WSM1325 (Prokaryotes > Bacteria > Alphaproteobacteria > Rhizobium)
The steps and any description are KEGG's general ones. This genome's genes are matched to them by orthology.

## Reactions
Benzoyl phosphate => Benzoate. Benzoyl phosphate + H2O <=> Benzoate + Orthophosphate (R01421, EC 3.6.1.7). Catalysed by acylphosphatase: Rleg_2230.
Phenol => 4-Hydroxybenzoate. 4-Hydroxybenzoate <=> Phenol + CO2 (R01238, EC 4.1.1.61). Catalysed by flavin prenyltransferase: Rleg_3995.
Crotonoyl-CoA => (S)-3-Hydroxybutanoyl-CoA. (S)-3-Hydroxybutanoyl-CoA <=> Crotonoyl-CoA + H2O (R03026, EC 4.2.1.17). Catalysed by enoyl-CoA hydratase: Rleg_4640.
Benzonitrile => Benzoate. Benzonitrile + 2 H2O <=> Benzoate + Ammonia (R05591, EC 3.5.5.1). Catalysed by nitrilase: Rleg_0020.
Benzonitrile => Benzamide. Benzonitrile + H2O <=> Benzamide (R05596, EC 4.2.1.84). Catalysed by nitrile hydratase subunit alpha: Rleg_2785, Rleg_6981; nitrile hydratase subunit beta: Rleg_6980, Rleg_2784.
Benzamide => Benzoate. Benzamide + H2O <=> Benzoate + Ammonia (R05590, EC 3.5.1.4). Catalysed by amidase: Rleg_6180, Rleg_6652, Rleg_6200.

Name of this pathway: Aminobenzoate degradation - Rhizobium leguminosarum bv. trifolii WSM1325
KEGG pathway rlg00627
Class: Metabolism > Xenobiotics biodegradation and metabolism
